Nucleotide interconversion in Kluyvera cryocrescens L2
Subsystem of AGORA2 Kluyvera cryocrescens L2, a genome-scale metabolic model of Kluyvera cryocrescens L2, version 2.01. It holds 66 reactions and 44 genes.
Reactions are grouped by the subsystem they have in other AGORA2 strains.

reaction | equation | compartment | EC | gene rule | PMID
23PDE2: 2,3-Cyclic UMP 3-nucleotidohydrolase | 2,3-cyclic UMP(1-) + H2O => 3-UMP(2-) + H+ | cytoplasm | 3.1.4.16 | KP80_RS04865 or KP80_RS07045 | -
23PDE4: 2,3-Cyclic CMP 3-nucleotidohydrolase | 2,3-Cyclic CMP + H2O => 3-cmp + H+ | cytoplasm | 3.1.4.16 | KP80_RS07045 or KP80_RS04865 | -
23PDE7: 2,3-Cyclic AMP 3-nucleotidohydrolase | 2,3-Cyclic AMP + H2O => 3-AMP(2-) + H+ | cytoplasm | 3.1.4.16 | KP80_RS04865 or KP80_RS07045 | -
23PDE9: 2,3-Cyclic GMP 3-nucleotidohydrolase | 2,3-Cyclic GMP + H2O => 3-GMP + H+ | cytoplasm | 3.1.4.16 | KP80_RS07045 or KP80_RS04865 | -
ADK1: Adenylate Kinase | AMP + ATP <=> 2 ADP | cytoplasm | 2.7.4.3 | KP80_RS11685 | -
ADK2: adenylate kinase (Inorganic triphosphate) | AMP + triphosphate(5-) <=> ADP + Diphosphate | cytoplasm | 2.7.4.3 | KP80_RS11685 | -
ADNCYC: Adenylate Cyclase | ATP => 3,5-cyclic AMP(1-) + Diphosphate | cytoplasm | 4.6.1.1 | KP80_RS11320 or KP80_RS20575 or KP80_RS11320 or KP80_RS20575 | -
ADPRDP: ADPribose Diphosphatase | ADPribose + H2O => AMP + 2 H+ + alpha-D-Ribose 5-phosphate | cytoplasm | 3.6.1.13 | KP80_RS19940 or KP80_RS10495 | -
AP4AH: Ap4A hydrolase | P(1),P(4)-bis(5-adenosyl) tetraphosphate(4-) + H2O => 2 ADP + 2 H+ | cytoplasm | 3.6.1.41 | KP80_RS08030 | -
BPNT: 3, 5-Bisphosphate Nucleotidase | H2O + adenosine 3,5-bismonophosphate(4-) => AMP + phosphate | cytoplasm | 3.1.3.7, 3.1.3.97 | KP80_RS04860 | -
CYTDK1: ATPcytidine 5-Phosphotransferase | ATP + Cytidine => ADP + CMP + H+ | cytoplasm | 2.7.1.213, 2.7.1.48 | KP80_RS19155 | -
CYTDK2: cytidine kinase (GTP) | Cytidine + GTP => CMP + GDP + H+ | cytoplasm | 2.7.1.213, 2.7.1.48 | KP80_RS19155 | -
CYTK1: Cytidylate Kinase (CMP) | ATP + CMP <=> ADP + CDP | cytoplasm | 2.7.4.14, 2.7.4.25 | KP80_RS12795 | -
NDPK3: Nucleoside-Diphosphate Kinase (ATP:CDP) | ATP + CDP <=> ADP + CTP | cytoplasm | 2.7.4.6 | KP80_RS03965 | -
DCTPD2: dCTP deaminase | CTP + H2O + H+ => Ammonium + UTP | cytoplasm | 3.5.4.13 | KP80_RS19160 | -
CTPS1: CTP Synthase (NH3) | ATP + Ammonium + UTP => ADP + CTP + 2 H+ + phosphate | cytoplasm | 6.3.4.2 | KP80_RS01155 or KP80_RS03145 | -
RNTR3: ribonucleoside-triphosphate reductase (CTP) | CTP + Reduced thioredoxin => dCTP + H2O + Oxidized thioredoxin | cytoplasm | 1.17.4.2 | KP80_RS04655 | -
DCTPD: dCTP deaminase | dCTP + H2O + H+ => dUTP + Ammonium | cytoplasm | 3.5.4.13 | KP80_RS19160 | -
NDPK6: Nucleoside-Diphosphate Kinase (ATP:dUDP) | ATP + dUDP <=> ADP + dUTP | cytoplasm | 2.7.4.6 | KP80_RS03965 | -
NDPK7: Nucleoside-Diphosphate Kinase (ATP:dCDP) | ATP + dCDP <=> ADP + dCTP | cytoplasm | 2.7.4.6 | KP80_RS03965 | -
CYTDK4: UTPcytidine 5-phosphotransferase | Cytidine + UTP => CMP + H+ + UDP | cytoplasm | 2.7.1.48 | KP80_RS19155 | -
NDPK2: Nucleoside-Diphosphate Kinase (ATP:UDP) | ATP + UDP <=> ADP + UTP | cytoplasm | 2.7.4.6 | KP80_RS03965 | -
RNTR4: ribonucleoside-triphosphate reductase (UTP) | Reduced thioredoxin + UTP => dUTP + H2O + Oxidized thioredoxin | cytoplasm | 1.17.4.2 | KP80_RS04655 | -
RNDR3: Ribonucleoside-Diphosphate Reductase (CDP) | CDP + Reduced thioredoxin => dCDP + H2O + Oxidized thioredoxin | cytoplasm | 1.17.4.1 | KP80_RS18495 or KP80_RS18500 | -
CYTK2: Cytidylate Kinase (dCMP) | ATP + dCMP <=> ADP + dCDP | cytoplasm | 2.7.4.13, 2.7.4.14, 2.7.4.25 | KP80_RS12795 | -
DGK1: Deoxyguanylate Kinase (dGMP:ATP) | ATP + dGMP <=> ADP + dGDP | cytoplasm | 2.7.4.12, 2.7.4.13, 2.7.4.8 | KP80_RS06195 or KP80_RS01810 | -
NDPK5: Nucleoside-Diphosphate Kinase (ATP:dGDP) | ATP + dGDP <=> ADP + dGTP | cytoplasm | 2.7.4.6 | KP80_RS03965 | -
DURIK1: Deoxyuridine Kinase (ATP:Deoxyuridine) | ATP + Deoxyuridine => ADP + dUMP + H+ | cytoplasm | 2.7.1.145, 2.7.1.21 | KP80_RS14735 | -
TMDS: Thymidylate Synthase | dUMP + 5,10-Methylenetetrahydrofolate => 7,8-Dihydrofolate + dTMP | cytoplasm | 2.1.1.45 | KP80_RS02830 | -
DTMPK: DTMP Kinase | ATP + dTMP => ADP + dTDP | cytoplasm | 2.7.4.12, 2.7.4.13, 2.7.4.9 | KP80_RS14995 | -
NDPK4: Nucleoside-Diphosphate Kinase (ATP:dTDP) | ATP + dTDP <=> ADP + dTTP | cytoplasm | 2.7.4.6 | KP80_RS03965 | -
DURIPP: Deoxyuridine Phosphorylase | Deoxyuridine + phosphate <=> 2-Deoxy-D-ribose 1-phosphate + uracil | cytoplasm | 2.4.2.1, 2.4.2.2, 2.4.2.3, 2.4.2.4 | KP80_RS16020 or KP80_RS08400 | -
GTPDPDP: guanosine-5-triphosphate,3-diphosphate diphosphatase | Guanosine 3-diphosphate 5-triphosphate + H2O => H+ + phosphate + Guanosine 3,5-bis(diphosphate) | cytoplasm | 3.6.1.40 | KP80_RS20710 | -
PPGPPDP: guanosine-3,5-bis(diphosphate) 3-diphosphatase | H2O + Guanosine 3,5-bis(diphosphate) => GDP + Diphosphate | cytoplasm | 3.1.7.2 | KP80_RS03135 or KP80_RS06185 | -
INSH: Inosine hydrolase | H2O + Inosine => Hypoxanthine + D-ribose | cytoplasm | 3.2.2.8 | KP80_RS08160 | -
HXAND: hypoxanthine dehydrogenase | H2O + Hypoxanthine + NAD+ => H+ + NADH + Xanthine | cytoplasm | 1.17.1.4 | KP80_RS03315 or KP80_RS03310 or KP80_RS03305 | -
PUNP7: Purine-Nucleoside Phosphorylase (Xanthosine) | phosphate + xanthosine <=> alpha-D-Ribose 1-phosphate + Xanthine | cytoplasm | 2.4.2.-, 2.4.2.1 | KP80_RS08400 or KP80_RS16020 or KP80_RS11520 | -
PUNP1: Purine-Nucleoside Phosphorylase (Adenosine) | Adenosine + phosphate <=> Adenine + alpha-D-Ribose 1-phosphate | cytoplasm | 2.4.2.1 | KP80_RS16020 or KP80_RS08400 or KP80_RS11520 | -
ADD: adenine deaminase | Adenine + H2O + H+ => Hypoxanthine + Ammonium | cytoplasm | 3.5.4.2 | KP80_RS17985 or KP80_RS18985 | -
NDPK1: Nucleoside-Diphosphate Kinase (ATP:GDP) | ATP + GDP <=> ADP + GTP | cytoplasm | 2.7.4.6 | KP80_RS03965 | -
NTD6: 5-Nucleotidase (dAMP) | dAMP(2-) + H2O => 2-deoxyadenosine + phosphate | cytoplasm | 3.1.3.5, 3.1.3.89 | KP80_RS07045 or KP80_RS11660 | -
DADA: Deoxyadenosine Deaminase | 2-deoxyadenosine + H2O + H+ => Deoxyinosine + Ammonium | cytoplasm | 3.5.4.4 | KP80_RS20480 | -
NTD7: 5-Nucleotidase (AMP) | AMP + H2O => Adenosine + phosphate | cytoplasm | 3.1.3.5 | KP80_RS07045 or KP80_RS11660 | -
NTD8: 5-Nucleotidase (dGMP) | dGMP + H2O => Deoxyguanosine + phosphate | cytoplasm | 3.1.3.5, 3.1.3.89 | KP80_RS07045 or KP80_RS11660 | -
RNDR1: Ribonucleoside-Diphosphate Reductase (ADP) | ADP + Reduced thioredoxin => dADP + H2O + Oxidized thioredoxin | cytoplasm | 1.17.4.1 | KP80_RS18495 or KP80_RS18500 | -
GK2: guanylate kinase (GMPdATP) | dATP + GMP <=> dADP + GDP | cytoplasm | 2.7.4.8 | KP80_RS01810 or KP80_RS06195 | -
NDPK8: Nucleoside-Diphosphate Kinase (ATP:dADP) | ATP + dADP <=> ADP + dATP | cytoplasm | 2.7.4.6 | KP80_RS03965 | -
r0345: ATP:AMP Phosphotransferase Ec:2.7.4.11 | ATP + dAMP(2-) <=> ADP + dADP | cytoplasm | 2.7.4.11 | KP80_RS11685 | -
RNDR2: Ribonucleoside-Diphosphate Reductase (GDP) | GDP + Reduced thioredoxin => dGDP + H2O + Oxidized thioredoxin | cytoplasm | 1.17.4.1 | KP80_RS18495 or KP80_RS18500 | -
RNDR4: Ribonucleoside-Diphosphate Reductase (UDP) | Reduced thioredoxin + UDP => dUDP + H2O + Oxidized thioredoxin | cytoplasm | 1.17.4.1 | KP80_RS18495 or KP80_RS18500 | -
RNTR1: ribonucleoside-triphosphate reductase (ATP) | ATP + Reduced thioredoxin => dATP + H2O + Oxidized thioredoxin | cytoplasm | 1.17.4.2 | KP80_RS04655 | -
RNTR2: ribonucleoside-triphosphate reductase (GTP) | GTP + Reduced thioredoxin => dGTP + H2O + Oxidized thioredoxin | cytoplasm | 1.17.4.2 | KP80_RS04655 | -
SADT: Sulfate Adenylyltransferase | ATP + H+ + sulfate => 5-adenylyl sulfate(2-) + Diphosphate | cytoplasm | 2.7.7.4 | KP80_RS03200 or KP80_RS03205 | -
ADSK: Adenylyl-Sulfate Kinase | 5-adenylyl sulfate(2-) + ATP => ADP + H+ + Phosphoadenosine phosphosulfate | cytoplasm | 2.7.1.25 | KP80_RS03210 | -
TMDK1: Thymidine Kinase (ATP:Thymidine) | ATP + Thymidine => ADP + dTMP + H+ | cytoplasm | 2.7.1.145, 2.7.1.21 | KP80_RS14735 | -
ADSS: Adenylosuccinate Synthase | L-aspartate + GTP + IMP => N6-(1,2-Dicarboxyethyl)-AMP + GDP + 2 H+ + phosphate | cytoplasm | 6.3.4.4 | KP80_RS16290 | -
CYTDK3: ITPcytidine 5-phosphotransferase | Cytidine + ITP(3-) => CMP + H+ + IDP(3-) | cytoplasm | 2.7.4.14 | KP80_RS12795 | -
NDPK9: Nucleoside-Diphosphate Kinase (ATP:IDP) | ATP + IDP(3-) <=> ADP + ITP(3-) | cytoplasm | 2.7.4.6 | KP80_RS03965 | -
GK1: Guanylate Kinase (GMP:ATP) | ATP + GMP <=> ADP + GDP | cytoplasm | 2.7.4.8 | KP80_RS01810 or KP80_RS06195 | -
GMPR: GMP Reductase | GMP + 2 H+ + NADPH => IMP + NADP+ + Ammonium | cytoplasm | 1.7.1.7 | KP80_RS07775 | -
IMPD: IMP Dehydrogenase | H2O + IMP + NAD+ => H+ + NADH + Xanthosine 5-phosphate | cytoplasm | 1.1.1.205 | KP80_RS04040 | -
NTD10: 5-Nucleotidase (XMP) | H2O + Xanthosine 5-phosphate => phosphate + xanthosine | cytoplasm | 3.1.3.5 | KP80_RS11660 or KP80_RS07045 | -
XTSNH: Xanthosine hydrolase | H2O + xanthosine => D-ribose + Xanthine | cytoplasm | 3.2.2.8 | KP80_RS08160 | -
GNNUC: Guanosine ribohydrolase | Guanosine + H2O => Guanine + D-ribose | cytoplasm | 3.2.2.1 | KP80_RS08160 | -
GSNK: guanosine kinase | ATP + Guanosine => ADP + GMP + H+ | cytoplasm | 2.7.1.73 | KP80_RS11675 | -
NTD9: 5-Nucleotidase (GMP) | GMP + H2O => Guanosine + phosphate | cytoplasm | 3.1.3.5 | KP80_RS07045 or KP80_RS11660 | -